One subsystem of AGORA2 Enterococcus faecium UAA721, a genome-scale metabolic model of Enterococcus faecium UAA721, version 2.01: 11 reactions and 13 genes.

1. 3-deoxy-D-arabino-heptulosonate 7-phosphate synthetase, EC 4.1.2.15
   D-Erythrose 4-phosphate + Water + Phosphoenolpyruvate -> 2-Dehydro-3-deoxy-D-arabino-heptonate 7-phosphate + hydrogenphosphate  (cytosol)
   Genes: unknown genes and SKC_RS13685
   MetaNetX MNXR1486

2. 3-dehydroquinate synthase, EC 4.2.3.4
   2-Dehydro-3-deoxy-D-arabino-heptonate 7-phosphate -> 3-Dehydroquinate + hydrogenphosphate  (cytosol)
   Genes: SKC_RS13690
   MetaNetX MNXR1594

3. 3-dehydroquinate dehydratase, irreversible, EC 4.2.1.10
   3-Dehydroquinate -> 3-Dehydroshikimate + Water  (cytosol)
   Genes: SKC_RS06495
   MetaNetX MNXR55233

4. shikimate dehydrogenase, EC 1.1.1.25
   3-Dehydroshikimate + proton + Nicotinamide adenine dinucleotide phosphate - reduced <-> Nicotinamide adenine dinucleotide phosphate + Shikimate  (cytosol)
   Genes: SKC_RS14660
   MetaNetX MNXR55917

5. shikimate kinase, EC 2.7.1.71
   ATP + Shikimate -> ADP + proton + Shikimate 5-phosphate  (cytosol)
   Genes: 1157459.3.689_1.peg
   MetaNetX MNXR4842

6. 3-phosphoshikimate 1-carboxyvinyltransferase, EC 2.5.1.19
   Phosphoenolpyruvate + Shikimate 5-phosphate <-> 5-O-(1-Carboxyvinyl)-3-phosphoshikimate + hydrogenphosphate  (cytosol)
   Genes: 1157459.3.688_6.peg
   MetaNetX MNXR4464

7. chorismate synthase, EC 4.2.3.5
   5-O-(1-Carboxyvinyl)-3-phosphoshikimate -> chorismate + hydrogenphosphate  (cytosol)
   Genes: 1157459.3.686_9.peg
   MetaNetX MNXR1160

8. chorismate mutase, EC 5.4.99.5
   chorismate -> Prephenate  (cytosol)
   Genes: 1157459.3.168_10.peg
   MetaNetX MNXR1159

9. L-arogenate:2-oxoglutarate aminotransferase, EC 2.6.1.57
   L-Arogenate + Oxaloacetate <-> L-aspartate + Prephenate  (cytosol)
   Genes: 1157459.3.1548_21.peg or 1157459.3.1674_21.peg or 1157459.3.1869_21.peg or 1157459.3.1950_21.peg
   MetaNetX MNXR8691

10. prephenate dehydratase, EC 4.2.1.51
   proton + Prephenate -> Carbon dioxide + Water + keto-phenylpyruvate  (cytosol)
   Genes: 1157459.3.690_13.peg
   MetaNetX MNXR4404

11. Phenylalanine Transaminase, EC 2.6.1.1, 2.6.1.42, 2.6.1.5, 2.6.1.57, 2.6.1.58, 2.6.1.9
   2-Oxoglutarate + L-phenylalanine <-> L-glutamate + keto-phenylpyruvate  (cytosol)
   Genes: 1157459.3.1548_21.peg or 1157459.3.1674_21.peg or 1157459.3.1869_21.peg or 1157459.3.1950_21.peg
   Rhea 25155; KEGG R00694; MetaNetX MNXR102631

Subsystem: Phenylalanine metabolism